1290428.3 (emmamglass/PATHGENN): Peptidoglycan biosynthesis
Organism: Rickettsia prowazekii str. Breinl
6 reactions and 7 genes.
The model file names no subsystems; reactions are grouped by the subsystem or pathway that their identifiers have in BiGG, VMH, KEGG or MetaCyc, so a group may be only a fragment of its pathway.
The model names genes by KEGG entries, such as rpr:RP596. These are probably homologs, not this organism's own genes.

1. Udp-N-Acetylmuramoyl-L-Alanyl-D-Glutamyl-L-Lysine:Alanyl-D-Alanine Ligase (Adp-Forming), EC 6.3.2.10
   UDP-N-acetylmuramoyl-L-alanyl-D-glutamyl-L-lysine + ATP + Ala-Ala <=> UDP-N-acetylmuramoyl-L-alanyl-D-glutamyl-L-lysyl-D-alanyl-D-alanine + ADP + Phosphate + H+  (cytosol)
   Genes: rpr:RP596 or halk:CUU95_12670 or hmo:HM1_1592 or net:Neut_0908

2. Undecaprenyl-diphosphate phosphohydrolase, EC 3.6.1.27
   Bactoprenyl diphosphate + H2O => Phosphate + 2 H+ + Undecaprenylphosphate  (cytosol)
   Genes: dor:Desor_1601

3. Udpmurac(Oyl-L-Ala-D-Gamma-Glu-L-Lys-D-Ala-D-Ala):Undecaprenyl-Phosphate Phospho-N-Acetylmuramoyl-Pentapeptide-Transferase, EC 2.7.8.13
   UDPMurAc(oyl-L-Ala-D-gamma-Glu-L-Lys-D-Ala-D-Ala) + Undecaprenylphosphate <=> MurAc(oyl-L-Ala-D-gamma-Glu-L-Lys-D-Ala-D-Ala)-diphospho- undecaprenol + UMP  (cytosol)
   Genes: rpr:RP595

4. Udp-N-Acetylmuramoyl-L-Alanyl-Gamma-D-Glutamyl-Meso-2,6-Diaminopimeloyl-D-Alanyl-D-Alanine:Undecaprenyl-Phosphate Phospho-N-Acetylmuramoyl-Pentapeptide-Transferase, EC 2.7.8.13
   Undecaprenylphosphate + UDP-N-acetylmuramoyl-L-alanyl-D-glutamyl-6-carboxy-L-lysyl-D-alanyl- D-alanine <=> Undecaprenyl-diphospho-N-acetylmuramoyl-L-alanyl-D-glutamyl-meso-2-6-diaminopimeloyl-D-alanyl-D-alanine + UMP  (cytosol)
   Genes: rpr:RP595

5. Udp-N-Acetyl-D-Glucosamine:Undecaprenyl-Diphospho-N-Acetylmuramoyl-L-Alanyl-Gamma-D-Glutamyl-Meso-2,6-Diaminopimeloyl-D-Alanyl-D-Alanine 4-Beta-N-Acetylglucosaminlytransferase, EC 2.4.1.227
   Undecaprenyl-diphospho-N-acetylmuramoyl-L-alanyl-D-glutamyl-meso-2-6-diaminopimeloyl-D-alanyl-D-alanine + UDP-N-acetylglucosamine <=> Undecaprenyl-diphospho-N-acetylmuramoyl--N-acetylglucosamine-L-ala-D-glu-meso-2-6-diaminopimeloyl-D-ala-D-ala + UDP  (cytosol)
   Genes: rpr:RP412

6. Udp-N-Acetyl-D-Glucosamine:N-Acetyl-Alpha-D-Muramyl(Oyl-L-Ala-Gamma-D-Glu-L-Lys-D-Ala-D-Ala)-Diphosphoundecaprenol 4-Beta-N-Acetylglucosaminlytransferase, EC 2.4.1.227
   UDP-N-acetylglucosamine + MurAc(oyl-L-Ala-D-gamma-Glu-L-Lys-D-Ala-D-Ala)-diphospho- undecaprenol <=> Undecaprenyl-diphospho-N-acetylmuramoyl-(N-acetylglucosamine)-L-alanyl-gamma-D-glutamyl-L-lysyl-D-alanyl-D-alanine + UDP  (cytosol)
   Genes: rpr:RP412